One subsystem of GCA_000297775.1 (dienerlab/2026_strain_course), a genome-scale metabolic model of an organism or community that the file does not name: 3 reactions and 1 gene.

reaction | equation | compartment | EC | gene rule | PMID
NADPH:oxidized-thioredoxin oxidoreductase | H+ + NADPH + trdox => NADP + trdrd | cytosol | 1.8.1.9 | JH815522_1_69 | -
L-cysteine,glutathione:NADP+ oxidoreductase (disulfide-forming) | NADPH + S-Glutathionyl-L-cysteine => NADP + L-Cysteine + GSH | cytosol | 1.8.1.9 | JH815522_1_69 | -
methaneselenol:NADP+ oxidoreductase | 2 H+ + 2 NADPH + Methylselenic acid => 2 H2O + 2 NADP + Methaneselenol | cytosol | 1.8.1.9 | JH815522_1_69 | -

Subsystem: thioredoxin pathway